One subsystem of SRR9206473.asm1 (Gibbons-Lab/2021_microbiome_course_data), a genome-scale metabolic model of an organism or community that the file does not name: 6 reactions and 7 genes.
The model file names no subsystems; reactions are grouped by the subsystem or pathway that their identifiers have in BiGG, VMH, KEGG or MetaCyc, so a group may be only a fragment of its pathway.

reaction | equation | compartment | EC | gene rule | PMID
Acyl CoA dehydrogenase  decanoyl CoA | Decanoyl CoA + NAD+ ⇌ Trans-Dec-2-enoyl-CoA + H+ + NADH | cytosol | 1.3.99.3 | k141_4264_21 | -
Acyl CoA dehydrogenase  dodecanoyl CoA | Dodecanoyl CoA n C120CoA + NAD+ ⇌ H+ + NADH + Trans Dodec 2 enoyl CoA | cytosol | - | k141_4264_21 | -
3 hydroxyacyl CoA dehydratase  3 hydroxydodecanoyl CoA | (S)-3-Hydroxydodecanoyl-CoA ⇌ H2O + Trans Dodec 2 enoyl CoA | cytosol | 4.2.1.17, 4.2.1.74 | k141_4268_11 | -
Acyl-CoA dehydrogenase (hexadecanoyl-CoA) | NAD+ + Palmitoyl-CoA (n-C16:0CoA) ⇌ H+ + Trans-Hexadec-2-enoyl-CoA + NADH | cytosol | - | k141_4264_21 | -
3 hydroxyacyl CoA dehydratase  3 hydroxybutanoyl CoA | S 3 Hydroxybutyryl CoA ⇌ Crotonoyl-CoA + H2O | cytosol | 4.2.1.150, 4.2.1.17, 4.2.1.55 | k141_4268_11 | -
B-ketoacyl synthetase (n-C14:0) | Acetyl-CoA + 17 H+ + 6 Malonyl CoA + 12 NADPH → 6 CO2 + 7 CoA + 5 H2O + 12 NADP+ + Tetradecanoate (n-C14:0) | cytosol | 2.3.1.41 | (k141_1930_21 and k141_2527_1 and k141_3185_2 and k141_3440_3) or (k141_1930_21 and k141_2527_1 and k141_2814_25 and k141_3185_2 and k141_3440_3) | -

Subsystem: Lipids